Carbohydrates and related molecules in Sneathia amnii SN35
Subsystem of EMBL GEMs Sneathia amnii SN35, a genome-scale metabolic model of Sneathia amnii SN35. It holds 4 reactions and 1 gene.
The model file names no subsystems; reactions are grouped by the subsystem or pathway that their identifiers have in BiGG, VMH, KEGG or MetaCyc, so a group may be only a fragment of its pathway.

1. Beta glucosidase  cellobiose (BG_CELLB), EC 3.2.1.21, 3.2.1.74
   H2O + Cellobiose → 2 D-Glucose  (extracellular space)
   Genes: VC03_RS05485

2. Beta glucosidase  methyl alpha D glucoside (BG_MADG), EC 3.2.1.21
   H2O + Alpha Methyl D glucoside → D-Glucose + Methanol  (extracellular space)
   Genes: VC03_RS05485

3. Beta glucosidase (BG_MBDG), EC 3.2.1.21
   H2O + Beta Methylglucoside → D-Glucose + Methanol  (extracellular space)
   Genes: VC03_RS05485

4. Salicin 6 phosphate glucohydrolase (S6PG), EC 3.2.1.86
   H2O + Salicin 6-phosphate → D-Glucose 6-phosphate + 2 Hydroxymethyl phenol  (cytosol)
   Genes: VC03_RS05485